Prevotella_sp._TF2-5_[PrespTF25_FD]-draft (thh32/MiMiC2): UDP-N-acetylmuramoyl-pentapeptide biosynthesis II (lysine-containing)
Organism: Prevotella sp.
6 reactions and 5 genes.

1. Phosphoenolpyruvate:UDP-N-acetyl-D-glucosamine 1-carboxyvinyl-transferase (rxn00461_c0), EC 2.5.1.7
   UDP-N-acetylglucosamine + Phosphoenolpyruvate → Phosphate + UDP-N-acetylglucosamine enolpyruvate  (cytosol)
   Genes: scaffold00014_64551_65861

2. UDP-N-acetylmuramate:NADP+ oxidoreductase (rxn02284_c0), EC 1.3.1.98, 1.1.1.158
   H+ + NADH + UDP-N-acetylglucosamine enolpyruvate → NAD + UDP-MurNAc  (cytosol)
   Genes: scaffold00006_135684_134713

3. UDP-N-acetylmuramate:L-alanine ligase (ADP-forming) (rxn02286_c0), EC 6.3.2.8
   ATP + L-Alanine + UDP-MurNAc → H+ + ADP + Phosphate + UDP-N-acetylmuramoyl-L-alanine  (cytosol)
   Genes: scaffold00001_527704_529071

4. UDP-N-acetylmuramoyl-L-alanine:D-glutamate ligase(ADP-forming) (rxn02008_c0), EC 6.3.2.9
   ATP + D-Glutamate + UDP-N-acetylmuramoyl-L-alanine → H+ + ADP + Phosphate + UDP-N-acetylmuramoyl-L-alanyl-D-glutamate  (cytosol)
   Genes: scaffold00001_524028_525278

5. UDP-N-acetylmuramate:NADP+ oxidoreductase (rxn02285_c0), EC 1.3.1.98, 1.1.1.158
   H+ + NADPH + UDP-N-acetylglucosamine enolpyruvate → NADP + UDP-MurNAc  (cytosol)
   Genes: scaffold00006_135684_134713

6. D-AlanineD-Alanine ligase (ADP-forming) (rxn00851_c0), EC 6.3.2.4
   ATP + 2 D-Alanine → H+ + ADP + Phosphate + Ala-Ala  (cytosol)
   Genes: scaffold00001_330277_329312

Genes: scaffold00014_64551_65861, scaffold00001_330277_329312, scaffold00001_524028_525278, scaffold00006_135684_134713, scaffold00001_527704_529071